Sulfur metabolism in Bacteroides caccae (metagenomic species pangenome msp_0023)
Subsystem of Gut microbiome atlas model msp_0023, a genome-scale metabolic model of Bacteroides caccae (metagenomic species pangenome msp_0023). It holds 5 reactions.
The model file names no subsystems; reactions are grouped by the subsystem or pathway that their identifiers have in BiGG, VMH, KEGG or MetaCyc, so a group may be only a fragment of its pathway.

1. 3'-Phospho-5'-adenylyl sulfate 3'(2')-phosphohydrolase (rxn00360), EC 3.1.3.7
   H2O + 3-phosphoadenylylsulfate => Phosphate + H+ + APS  (cytosol)

2. AMP,sulfite:(FAD) oxidoreductase (rxn11934), EC 1.8.99.2
   APS + FADH2 => FAD + AMP + Sulfite  (cytosol)

3. hydrogen-sulfide:NADP+ oxidoreductase (rxn00623), EC 1.8.1.2, 1.8.2.2
   3 NADPH + 4 H+ + Sulfite => 3 H2O + 3 NADP + H2S  (cytosol)

4. Sulfur:oxygen oxidoreductase (rxn00565), EC 1.13.11.18
   H2O + O2 + S => H+ + Sulfite  (cytosol)

5. adenosine 3',5'-bisphosphate,sulfite:oxidized-thioredoxin oxidoreductase (rxn05239), EC 1.8.4.8
   3-phosphoadenylylsulfate + trdrd => Adenosine 3-5-bisphosphate + Sulfite + trdox  (cytosol)